# De Novo Triacylglycerol Biosynthesis TG(14:0/20:4(8Z,11Z,14Z,17Z)/22:5(7Z,10Z,13Z,16Z,19Z)) (SMP0073028, PW074044)

Organism: Bos taurus
Category: Metabolic

## Description
A triglyceride (TG, triacylglycerol, TAG, or triacylglyceride) is an ester derived from glycerol and three fatty acids. Triglycerides are the main constituents of body fat in humans and other animals, as well as vegetable fat. They are also present in the blood to enable the bidirectional transference of adipose fat and blood glucose from the liver, and are a major component of human skin oils (Wikipedia). De novo biosynthesis of triglycerides is also known as the phosphatidic acid pathway, and it is mainly associated with the liver and adipose tissue. All membrane-localized enzymes are coloured dark green in the image. First, dihydroxyacetone phosphate (or glycerone phosphate) from glycolysis is used by the cytosolic enzyme glycerol-3-phosphate dehydrogenase [NAD(+)] to synthesize sn-glycerol 3-phosphate. Second, the mitochondrial outer membrane enzyme glycerol-3-phosphate acyltransferase esterifies an acyl-group to the sn-1 position of sn-glycerol 3-phosphate to form 1-acyl-sn-glycerol 3-phosphate (lysophosphatidic acid or LPA). The next three steps are localized to the endoplasmic reticulum membrane. The enzyme 1-acyl-sn-glycerol-3-phosphate acyltransferase converts LPA into phosphatidic acid (1,2-diacyl-sn-glycerol 3-phosphate) by esterifying an acyl-group to the sn-2 position of the glycerol backbone. Next, magnesium-dependent phosphatidate phosphatase catalyzes the conversion of phosphatidic acid into diacylglycerol. Last, the enzyme diacylglycerol O-acyltransferase synthesizes triacylglycerol from diacylglycerol and a fatty acyl-CoA.

## Reactions
1. NADH + Dihydroxyacetone phosphate + Hydrogen Ion => NAD + Glycerol 3-phosphate; catalysed by Glycerol-3-phosphate dehydrogenase [NAD(+)], cytoplasmic (GPD1)
2. Tetradecanoyl-CoA + Glycerol 3-phosphate => Coenzyme A + LPA(14:0/0:0); catalysed by Dihydroxyacetone phosphate acyltransferase (GNPAT)
3. Transport: LPA(14:0/0:0) [Mitochondrial Outer Membrane] => LPA(14:0/0:0) [Endoplasmic Reticulum Membrane]
4. LPA(14:0/0:0) + Eicosatetraenoyl-CoA => Coenzyme A + PA(14:0/20:4(8Z,11Z,14Z,17Z)); catalysed by 1-acyl-sn-glycerol-3-phosphate acyltransferase alpha (AGPAT1)
5. Water + PA(14:0/20:4(8Z,11Z,14Z,17Z)) => DG(14:0/20:4(8Z,11Z,14Z,17Z)/0:0) + Phosphate; catalysed by Lipin 1 (LPIN1)
6. Clupanodonoyl-CoA + DG(14:0/20:4(8Z,11Z,14Z,17Z)/0:0) => Coenzyme A + TG(14:0/20:4(8Z,11Z,14Z,17Z)/22:5(7Z,10Z,13Z,16Z,19Z)); catalysed by Diacylglycerol O-acyltransferase 1 (DGAT1)

## Linked pathways
Glycolysis via Dihydroxyacetone phosphate

## Proteins
Glycerol-3-phosphate dehydrogenase [NAD(+)], cytoplasmic (GPD1, Q5EA88); Dihydroxyacetone phosphate acyltransferase (GNPAT, A4IF87); Lipin 1 (LPIN1, E1BPE8); Diacylglycerol O-acyltransferase 1 (DGAT1, Q8MK44); 1-acyl-sn-glycerol-3-phosphate acyltransferase alpha (AGPAT1, Q95JH2)

## Metabolites
Clupanodonoyl-CoA; Coenzyme A; DG(14:0/20:4(8Z,11Z,14Z,17Z)/0:0); Dihydroxyacetone phosphate; Eicosatetraenoyl-CoA; Glycerol 3-phosphate; Hydrogen Ion; LPA(14:0/0:0); NAD; NADH; PA(14:0/20:4(8Z,11Z,14Z,17Z)); Phosphate; TG(14:0/20:4(8Z,11Z,14Z,17Z)/22:5(7Z,10Z,13Z,16Z,19Z)); Tetradecanoyl-CoA; Water